IAI1 (PaulineGHG/aucomana): ADP-L-glycero-beta-D-manno-heptose biosynthesis
Organism: an organism or community that the file does not name
5 reactions and 4 genes.

reaction | equation | compartment | EC | gene rule | PMID
RXN0-4301: D-sedoheptulose 7-phosphate isomerase | D-sedoheptulose 7-phosphate => D-glycero-D-manno-heptose 7-phosphate | cytosol | - | ECIAI1_0262 | -
RXN0-4341: fused heptose 7-phosphate kinase; heptose 1-phosphate adenyltransferase | D-glycero-D-manno-heptose 7-phosphate + ATP => H+ + D-glycero-β-D-manno-heptose 1,7-bisphosphate + ADP | cytosol | - | ECIAI1_3199 | -
RXN0-4361: D,D-heptose 1,7-bisphosphate phosphatase | D-glycero-β-D-manno-heptose 1,7-bisphosphate + H2O => D-glycero-β-D-manno-heptose 1-phosphate + phosphate | cytosol | - | ECIAI1_0202 | -
RXN0-4342: fused heptose 7-phosphate kinase; heptose 1-phosphate adenyltransferase | H+ + D-glycero-β-D-manno-heptose 1-phosphate + ATP => ADP-D-glycero-β-D-manno-heptose + diphosphate | cytosol | - | ECIAI1_3199 | -
5.1.3.20-RXN: ADP-L-glycero-D-mannoheptose-6-epimerase, NAD(P)-binding | ADP-D-glycero-β-D-manno-heptose => ADP-L-glycero-β-D-manno-heptose | cytosol | - | ECIAI1_3791 | -

Genes: ECIAI1_3791, ECIAI1_0262, ECIAI1_3199, ECIAI1_0202